plasmalogen biosynthesis I (aerobic) in Ectocarpus
Subsystem of phaeogem Ectocarpus sp6 SP, a genome-scale metabolic model of Ectocarpus. It holds 11 reactions and 31 genes.

1. acyl-CoA:glycerone-phosphate O-acyltransferase (2.3.1.42-RXN)
   a long-chain fatty acyl-CoA + glycerone phosphate → a 1-long-chain acyl-glycerone 3-phosphate + CoA  (cytosol)
   Genes: (Ecto_sp6_S_contig63_15150_1) or (Ecto_sp6_S_contig145_3824_1) or (Ecto_sp6_S_contig29_8576_1)

2. 1-acyl-glycerone-3-phosphate:long-chain-alcohol O-3-phospho-2-oxopropanyltransferase (ALKYLGLYCERONE-PHOSPHATE-SYNTHASE-RXN)
   a 1-long-chain acyl-glycerone 3-phosphate + a long-chain fatty alcohol → a 1-alkyl-glycerone 3-phosphate + a long-chain fatty acid + H+  (cytosol)
   Genes: (Ecto_sp6_S_contig38_10897_1) or (Ecto_sp6_S_contig140_3668_1) or (Ecto_sp6_S_contig38_10897_1 and Ecto_sp6_S_contig140_3668_1)

3. acyl/alkyl-DHAP reductase (RXN-17728)
   H+ + a 1-alkyl-glycerone 3-phosphate + NADPH → a 1-alkyl-sn-glycerol 3-phosphate + NADP+  (cytosol)
   Genes: Ecto_sp6_S_contig9_18193_1

4. choline kinase (CHOLINE-KINASE-RXN)
   choline + ATP → H+ + phosphocholine + ADP  (cytosol)
   Genes: (Ecto_sp6_S_contig21_6547_1) or (Ecto_sp6_S_contig49_12998_1) or (Ecto_sp6_S_contig54_14007_1) or (Ecto_sp6_S_contig119_1900_1) or (Ecto_sp6_S_contig86_17712_1 and Ecto_sp6_S_contig87_17849_1)

5. CTP:choline-phosphate cytidylyltransferase (2.7.7.15-RXN)
   CTP + phosphocholine + H+ → CDP-choline + diphosphate  (cytosol)
   Genes: (Ecto_sp6_S_contig72_16392_1) or (Ecto_sp6_S_contig13_2764_1)

6. RXN-17733
   a 2-acyl-1-alkyl-sn-glycerol + CDP-choline → a plasmanylcholine + CMP + H+  (cytosol)
   Genes: (Ecto_sp6_S_contig139_3379_1) or (Ecto_sp6_S_contig31_9432_1) or (Ecto_sp6_S_contig159_4363_1 and Ecto_sp6_S_contig139_3379_1) or (Ecto_sp6_S_contig159_4363_1) or (Ecto_sp6_S_contig53_13843_1) or (Ecto_sp6_S_contig4_11368_1) or (Ecto_sp6_S_contig159_4363_1 and Ecto_sp6_S_contig139_3379_1 and Ecto_sp6_S_contig31_9432_1)

7. ATP:ethanolamine O-phosphotransferase (ETHANOLAMINE-KINASE-RXN)
   ethanolamine + ATP → H+ + O-phosphoethanolamine + ADP  (cytosol)
   Genes: (Ecto_sp6_S_contig87_17849_1) or (Ecto_sp6_S_contig54_14007_1) or (Ecto_sp6_S_contig21_6547_1) or (Ecto_sp6_S_contig86_17712_1) or (Ecto_sp6_S_contig86_17713_1) or (Ecto_sp6_S_contig49_12998_1) or (Ecto_sp6_S_contig86_17712_1 and Ecto_sp6_S_contig87_17849_1) or (Ecto_sp6_S_contig119_1900_1)

8. CTP:ethanolamine-phosphate cytidylyltransferase (2.7.7.14-RXN)
   H+ + O-phosphoethanolamine + CTP → CDP-ethanolamine + diphosphate  (cytosol)
   Genes: Ecto_sp6_S_contig15_4185_1

9. RXN-17731
   CDP-ethanolamine + a 2-acyl-1-alkyl-sn-glycerol → CMP + H+ + a plasmanylethanolamine  (cytosol)
   Genes: (Ecto_sp6_S_contig53_13843_1 and Ecto_sp6_S_contig4_11368_1) or (Ecto_sp6_S_contig8_17167_1) or (Ecto_sp6_S_contig4_11368_1) or (Ecto_sp6_S_contig51_13607_1) or (Ecto_sp6_S_contig53_13843_1)

10. RXN-17730
   a 2-acyl-1-alkyl-sn-glycerol 3-phosphate + H2O → a 2-acyl-1-alkyl-sn-glycerol + phosphate  (cytosol)
   Genes: (Ecto_sp6_S_contig83_17544_1) or (Ecto_sp6_S_contig76_16675_1) or (Ecto_sp6_S_contig101_801_1) or (Ecto_sp6_S_contig37_10711_1) or (Ecto_sp6_S_contig22_6775_1) or (Ecto_sp6_S_contig18_5250_1) or (Ecto_sp6_S_contig12_2113_1)

11. RXN-17734
   a plasmenylethanolamine + H2O → a 2-acyl-1-Z-alk-1-enyl-sn-glycerol + O-phosphoethanolamine + H+  (cytosol)
   Genes: Ecto_sp6_S_contig96_18630_1